R group synthesis in Homo sapiens
Subsystem of reconA (resendislab/Modeling_Heterogeneity_Cancer_Metabolism_MICOM), a genome-scale metabolic model of Homo sapiens. It holds 3 reactions.

1. R group artificial flux (C16:1) (ARTFR12)
   FADH2(2-) [mitochondrion] + (E)-hexadec-2-enoyl-CoA(4-) [cytoplasm] + 4 proton [mitochondrion] => FAD [mitochondrion] + fatty acyl-CoA [cytoplasm]

2. R group coenzyme a ligase (ARTCOAL3)
   water + fatty acyl-CoA => 5 proton + coenzyme A(4-) + fatty acid anion  (cytoplasm)
   Note: HR fatty acid metabolism - R groups = acyl groups, Rtotal, Rtotal2, Rtotal3 correspond to three possible acyl groups added to glycerol Carbon stoichiometry normalized wrt C16 R1 - C16 groups R2 - essential FA + associated derivatives R3 - non-essential, dietary FA (C18) R4 - monounsaturated FA R5 -other (C26, C24) NJ

3. R group to palmitate conversion (ARTPLM3)
   fatty acyl-CoA <=> palmitoyl-CoA(4-) + 4 proton  (cytoplasm)
   Note: cytosolic conversion of pooled FA into palmitate (so subsequent transport into mit w/ FA oxidation can occur). Since Carbon stoichiometry normalized wrt C16 ratio between Rgroupcoa and pmtcoa is 1:1 HR fatty acid metabolism - R groups = acyl groups, Rtotal, Rtotal2, Rtotal3 correspond to three possible acyl groups added to glycerol R1 - C16 groups R2 - essential FA + associated derivatives R3 - non-essential, dietary FA (C18) R4 - monounsaturated FA R5 -other (C26, C24) NJ